Glutathione metabolism in Salmonella enterica subsp enterica serovar Agona str 27 O 98
Subsystem of AGORA2 Salmonella enterica subsp enterica serovar Agona str 27 O 98, a genome-scale metabolic model of Salmonella enterica subsp enterica serovar Agona str 27 O 98, version 2.01. It holds 13 reactions and 24 genes.

- L-cysteinylglycine + H2O -> L-cysteine + Glycine in the cytosol. Alanyl Aminopeptidase (Cys-Gly) (EC 3.4.11.1, 3.4.11.2, 3.4.11.23, 3.4.13.-, 3.4.13.18), encoded by (SA27_RS27170 or WP_001018214.1) or SA27_RS25870 or SA27_RS15045 or SA27_RS23115 or SA27_RS21280 or (WP_000133541.1 or SA27_RS21425) or (SA27_RS21280 or SA27_RS21930).
- ATP + L-cysteine + L-glutamate -> ADP + gamma-L-Glutamyl-L-cysteine + H+ + phosphate in the cytosol. Gamma-Glutamylcysteine Synthetase (EC 6.3.2.2), encoded by WP_000611821.1 or WP_001196911.1 or SA27_RS10045.
- ATP + gamma-L-Glutamyl-L-cysteine + Glycine -> ADP + Reduced glutathione + H+ + phosphate in the cytosol. Glutathione Synthetase (EC 6.3.2.3), encoded by SA27_RS07270 or WP_000593248.1.
- 15(S)-HPETE(1-) + 2 Reduced glutathione <-> Oxidized glutathione + H2O + (15S)-15-Hydroxy-5,8,11-cis-13-trans-eicosatetraenoate in the cytosol. Glutathione: 15-HPETE oxidoreductase, encoded by WP_001181566.1 or SA27_RS08325.
- 2 Reduced glutathione + NADP+ <-> Oxidized glutathione + H+ + NADPH in the cytosol. glutathione disulfide reductase (EC 1.8.1.7), encoded by SA27_RS10875.
- 2 Reduced glutathione + Hydrogen peroxide -> Oxidized glutathione + 2 H2O in the cytosol. Glutathione Peroxidase (EC 1.11.1.9), encoded by (WP_001181566.1 or SA27_RS08325) or (WP_001181566.1 or SA27_RS08325).
- (gamma-Glutamylcysteine)n-glycine + Reduced glutathione <-> [Glu(-Cys)]n+1-Gly + Glycine in the cytosol. Glutathione:poly(4-glutamyl-cysteinyl)glycine 4-glutamylcysteinyltransferase, encoded by WP_000805111.1.
- gamma-L-Glutamyl-L-cysteine -> 5-oxoprolinate + L-cysteine in the cytosol. (5-L-Glutamyl)-L-Amino-Acid 5-Glutamyltransferase (Cyclizing) (EC 2.3.2.4), encoded by WP_001219167.1.
- 5-oxoprolinate + ATP + 2 H2O -> ADP + L-glutamate + H+ + phosphate in the cytosol. 5-Oxoproline Amidohydrolase (ATP-Hydrolysing) (Ir) (EC 3.5.2.9), encoded by WP_000105550.1 or SA27_RS07190.
- L-3-Cyanoalanine + L-glutamate + H+ <-> gamma-Glutamyl-beta-cyanoalanine + H2O in the cytosol. (5-Glutamyl)-peptide:amino-acid 5-glutamyltransferase (EC 2.3.2.2), encoded by SA27_RS10660.
- L-3-Cyanoalanine + L-glutamate + 2 H+ -> gamma-Glutamyl-3-aminopropiononitrile + CO2 + H2O in the cytosol. (5-Glutamyl)-peptide:amino-acid 5-glutamyltransferase (EC 2.3.2.2), encoded by SA27_RS10660.
- L-cysteinylglycine + L-glutamate -> Reduced glutathione + H2O in the cytosol. Gamma-glutamyltransferase (EC 2.3.2.2), encoded by SA27_RS10660.
- N1,N8-Bis(glutathionyl)spermidine + Hydroperoxide <-> H2O + ROH + Trypanothione disulfide in the cytosol. trypanothione:hydroperoxide oxidoreductase, encoded by WP_000152297.1 or WP_001068686.1.